Cardiolipin Biosynthesis CL(8:0/21:0/21:0/a-25:0) (SMP0338749)

Organism: Mus musculus
Category: Metabolite Pathway / Metabolic

Summary:
Cardiolipin (CL) is an important component of the inner mitochondrial membrane where it constitutes about 20% of the total lipid composition. It is essential for the optimal function of numerous enzymes that are involved in mitochondrial energy metabolism (Wikipedia). Cardiolipin biosynthesis occurs mainly in the mitochondria, but there also exists an alternative synthesis route for CDP-diacylglycerol that takes place in the endoplasmic reticulum. This second route may supplement this pathway. All membrane-localized enzymes are coloured dark green in the image. First, dihydroxyacetone phosphate (or glycerone phosphate) from glycolysis is used by the cytosolic enzyme glycerol-3-phosphate dehydrogenase [NAD(+)] to synthesize sn-glycerol 3-phosphate. Second, the mitochondrial outer membrane enzyme glycerol-3-phosphate acyltransferase esterifies an acyl-group to the sn-1 position of sn-glycerol 3-phosphate to form 1-acyl-sn-glycerol 3-phosphate (lysophosphatidic acid or LPA). Third, the enzyme 1-acyl-sn-glycerol-3-phosphate acyltransferase converts LPA into phosphatidic acid (PA or 1,2-diacyl-sn-glycerol 3-phosphate) by esterifying an acyl-group to the sn-2 position of the glycerol backbone. PA is then transferred to the inner mitochondrial membrane to continue cardiolipin synthesis. Fourth, magnesium-dependent phosphatidate cytidylyltransferase catalyzes the conversion of PA into CDP-diacylglycerol. Fifth, CDP-diacylglycerol--glycerol-3-phosphate 3-phosphatidyltransferase synthesizes phosphatidylglycerophosphate (PGP). Sixth, phosphatidylglycerophosphatase and protein-tyrosine phosphatase dephosphorylates PGP to form phosphatidylglycerol (PG). Last, cardiolipin synthase catalyzes the synthesis of cardiolipin by transferring a phosphatidyl group from a second CDP-diacylglycerol to PG. It requires a divalent metal cation cofactor.

References:
PMID 3027100, PMID 3755721, PMID 3015943, PMID 1721057, PMID 16682971, PMID 16141072